One subsystem of Path2Models BMID000000142255, a genome-scale metabolic model of Helicobacter pylori (strain Cuz20): 38 reactions and 34 genes.
The model assigns no subsystems; reactions are grouped by the KEGG pathway of their KEGG reaction, so a group may be only a fragment of its pathway. Arrows are two-way because the pipeline did not curate directions.

1. ATP:UMP phosphotransferase, EC 2.7.4.14, 2.7.4.22, 2.7.4.25, 2.7.4.4
   UDP + ADP <-> ATP + UMP(2-)  (intracellular)
   Genes: HPCU_04130

2. Uridine 5'-monophosphate phosphohydrolase, EC 3.1.3.1, 3.1.3.2, 3.1.3.25, 3.1.3.31, 3.1.3.5, 3.1.4.16
   H2O + UMP(2-) <-> uridine + phosphate  (intracellular)
   Genes: HPCU_04885

3. orotidine-5'-phosphate carboxy-lyase (UMP-forming), EC 4.1.1.23
   H(+) + orotidine 5'-phosphate(3-) <-> CO(2) + UMP(2-)  (intracellular)
   Genes: HPCU_00025

4. (S)-dihydroorotate:fumarate oxidoreductase, EC 1.3.98.1
   orotate + succinate(2-) <-> (S)-dihydroorotate + fumarate(2-)  (intracellular)
   Genes: HPCU_02515

5. (S)-dihydroorotate amidohydrolase, EC 3.5.2.3
   H2O + (S)-dihydroorotate <-> H(+) + N-carbamoyl-L-aspartate(2-)  (intracellular)
   Genes: HPCU_01660 or HPCU_03170

6. carbamoyl-phosphate:L-aspartate carbamoyltransferase, EC 2.1.3.2
   H(+) + N-carbamoyl-L-aspartate(2-) + phosphate <-> carbamoyl phosphate(2-) + L-aspartate(1-)  (intracellular)
   Genes: HPCU_02145

7. hydrogen-carbonate:L-glutamine amido-ligase (ADP-forming, carbamate-phosphorylating), EC 6.3.5.5
   H2O + 2 ATP + L-glutamine zwitterion + bicarbonate <-> 2 H(+) + carbamoyl phosphate(2-) + 2 ADP + L-glutamate + phosphate  (intracellular)
   Genes: HPCU_04830 or HPCU_06290

8. UTP:L-glutamine amido-ligase (ADP-forming), EC 6.3.4.2
   2 H(+) + CTP(3-) + ADP + L-glutamate + phosphate <-> UTP (3-) + H2O + ATP + L-glutamine zwitterion  (intracellular)
   Genes: HPCU_02060

9. UTP:RNA uridylyltransferase, EC 2.7.7.48, 2.7.7.52, 2.7.7.6
   diphosphate(3-) + A 3'-phosphopolynucleotide <-> UTP (3-) + A 3'-phosphopolynucleotide  (intracellular)
   Genes: HPCU_04125 or HPCU_06100 or HPCU_06610

10. polyribonucleotide:phosphate uridylyltransferase, EC 2.7.7.8
   UDP + A 3'-phosphopolynucleotide <-> A 3'-phosphopolynucleotide + phosphate  (intracellular)
   Genes: HPCU_06180

11. CTP:RNA cytidylyltransferase (DNA-directed), EC 2.7.7.48, 2.7.7.6
   A 3'-phosphopolynucleotide + CTP(3-) <-> diphosphate(3-) + A 3'-phosphopolynucleotide  (intracellular)
   Genes: HPCU_04125 or HPCU_06100 or HPCU_06610

12. polyribonucleotide:phosphate cytidylyltransferase, EC 2.7.7.8
   CDP + A 3'-phosphopolynucleotide <-> A 3'-phosphopolynucleotide + phosphate  (intracellular)
   Genes: HPCU_06180

13. Orotidine-5'-phosphate:diphosphate phospho-alpha-D-ribosyl-transferase, EC 2.4.2.10
   orotate + 5-phosphoribosyl diphosphate <-> diphosphate(3-) + orotidine 5'-phosphate(3-)  (intracellular)
   Genes: HPCU_06425

14. Deoxycytidine triphosphate:DNA deoxynucleotidyltransferase (DNA-directed), EC 2.7.7.7
   diphosphate(3-) + DNA <-> dCTP(3-) + DNA  (intracellular)
   Genes: HPCU_02460 or HPCU_02735 or HPCU_03845 or HPCU_06260 or HPCU_06375 or HPCU_07360 or HPCU_07410 or HPCU_07815

15. ATP:dCDP phosphotransferase, EC 2.7.4.6
   H(+) + ATP + dCDP <-> dCTP(3-) + ADP  (intracellular)
   Genes: HPCU_01120

16. dCTP aminohydrolase, EC 3.5.4.13, 3.5.4.14
   H(+) + H2O + dCTP(3-) <-> NH4(+) + dUTP(3-)  (intracellular)
   Genes: HPCU_05485

17. dUTP nucleotidohydrolase, EC 3.6.1.19, 3.6.1.23
   H2O + dUTP(3-) <-> H(+) + diphosphate(3-) + dUMP  (intracellular)
   Genes: HPCU_04595

18. 5,10-methylenetetrahydrofolate,NADPH:dUMP C-methyltransferase, EC 2.1.1.148
   H(+) + (6R)-5,10-methylenetetrahydrofolate + dUMP + NADPH <-> dTMP + NADP(+) + (6S)-5,6,7,8-tetrahydrofolate  (intracellular)
   Genes: HPCU_07700

19. ATP:dTMP phosphotransferase, EC 2.7.4.12, 2.7.4.9
   dTDP + ADP <-> dTMP + ATP  (intracellular)
   Genes: HPCU_07430

20. Thymidylate 5'-phosphohydrolase, EC 3.1.3.35, 3.1.3.5
   H2O + dTMP <-> thymidine + phosphate  (intracellular)
   Genes: HPCU_04885

21. NADPH:oxidized-thioredoxin oxidoreductase, EC 1.6.4.5, 1.8.1.9
   H(+) + thioredoxin disulfide + NADPH <-> thioredoxin + NADP(+)  (intracellular)
   Genes: HPCU_04365 or HPCU_05920

22. 2'-Deoxyuridine 5'-diphosphate:oxidized-thioredoxin 2'-oxidoreductase, EC 1.17.4.1
   thioredoxin + UDP <-> thioredoxin disulfide + H2O + dUDP  (intracellular)
   Genes: HPCU_03655 or HPCU_05520

23. ATP:dUDP phosphotransferase, EC 2.7.4.6
   H(+) + ATP + dUDP <-> dUTP(3-) + ADP  (intracellular)
   Genes: HPCU_01120

24. ATP:dUMP phosphotransferase, EC 2.7.4.14, 2.7.4.22, 2.7.4.25, 2.7.4.4, 2.7.4.9, 2.7.4.-
   dUDP + ADP <-> dUMP + ATP  (intracellular)
   Genes: HPCU_07430

25. 2'-Deoxycytidine diphosphate:oxidized-thioredoxin 2'-oxidoreductase, EC 1.17.4.1
   thioredoxin + CDP <-> thioredoxin disulfide + H2O + dCDP  (intracellular)
   Genes: HPCU_03655 or HPCU_05520

26. deoxythymidine triphosphate:DNA deoxynucleotidyltransferase (DNA-directed), EC 2.7.7.7
   diphosphate(3-) + DNA <-> dTTP(3-) + DNA  (intracellular)
   Genes: HPCU_02460 or HPCU_02735 or HPCU_03845 or HPCU_06260 or HPCU_06375 or HPCU_07360 or HPCU_07410 or HPCU_07815

27. ATP:dTDP phosphotransferase, EC 2.7.4.6
   H(+) + dTDP + ATP <-> dTTP(3-) + ADP  (intracellular)
   Genes: HPCU_01120

28. CTP aminohydrolase, EC 3.5.4.13
   H(+) + H2O + CTP(3-) <-> UTP (3-) + NH4(+)  (intracellular)
   Genes: HPCU_05485

29. UTP:ammonia ligase (ADP-forming), EC 6.3.4.2
   2 H(+) + CTP(3-) + ADP + phosphate <-> UTP (3-) + NH4(+) + ATP  (intracellular)
   Genes: HPCU_02060

30. ATP:UDP phosphotransferase, EC 2.7.4.6
   H(+) + UDP + ATP <-> UTP (3-) + ADP  (intracellular)
   Genes: HPCU_01120

31. (S)-dihydroorotate:quinone oxidoreductase, EC 1.3.5.2
   orotate + a quinol <-> a quinone + (S)-dihydroorotate  (intracellular)
   Genes: HPCU_02515

32. (S)-dihydroorotate:NAD+ oxidoreductase, EC 1.3.1.14, 1.3.3.2, 1.3.99.11
   H(+) + NADH(2-) + orotate <-> (S)-dihydroorotate + NAD(+)  (intracellular)
   Genes: HPCU_02515

33. ATP:CDP phosphotransferase, EC 2.7.4.3, 2.7.4.6
   H(+) + CDP + ATP <-> CTP(3-) + ADP  (intracellular)
   Genes: HPCU_01120

34. Cytidine-5'-monophosphate phosphohydrolase, EC 3.1.3.1, 3.1.3.2, 3.1.3.5
   H2O + CMP <-> cytidine + phosphate  (intracellular)
   Genes: HPCU_04885

35. 2'-Deoxycytidine 5'-monophosphate phosphohydrolase, EC 3.1.3.-, 3.1.3.5
   H2O + dCMP(2-) <-> 2'-deoxycytidine + phosphate  (intracellular)
   Genes: HPCU_04885

36. deoxyuridine:orthophosphate 2-deoxy-D-ribosyltransferase, EC 2.4.2.1, 2.4.2.2, 2.4.2.23, 2.4.2.4
   2'-deoxyuridine + phosphate <-> uracil + 2-deoxy-alpha-D-ribose 1-phosphate(2-)  (intracellular)
   Genes: HPCU_05995

37. 2',3'-Cyclic UMP 3'-nucleotidohydrolase, EC 3.1.4.16
   H2O + 2',3'-cyclic UMP <-> H(+) + 3'-UMP  (intracellular)
   Genes: HPCU_00490

38. 2',3'-Cyclic CMP 3'-nucleotidohydrolase, EC 3.1.4.16
   H2O + 2',3'-cyclic CMP <-> H(+) + 3'-CMP  (intracellular)
   Genes: HPCU_00490

Genes: HPCU_03655, HPCU_05520, HPCU_04130, HPCU_07700, HPCU_04830, HPCU_06290, HPCU_02145, HPCU_01660, HPCU_03170, HPCU_02515, HPCU_06425, HPCU_06180, HPCU_04125, HPCU_06100, HPCU_06610, HPCU_01120, HPCU_05485, HPCU_02060, HPCU_04885, HPCU_04365, HPCU_05920, HPCU_02460, HPCU_02735, HPCU_03845, HPCU_06260, HPCU_06375, HPCU_07360, HPCU_07410, HPCU_07815, HPCU_04595, HPCU_07430, HPCU_05995, HPCU_00025, HPCU_00490

Subsystem: Pyrimidine metabolism